Monobactam biosynthesis - Lysinibacillus sp. BS3
KEGG pathway lyi00261
Organism: Lysinibacillus sp. BS3 (Prokaryotes > Bacteria > Bacilli > Lysinibacillus)
Derived from the reference map by orthology, which does not show that the pathway is active here.
Only part of this genome's gene assignments is listed here.
Class: Metabolism > Biosynthesis of other secondary metabolites

[Reactions]
(2S,4S)-4-Hydroxy-2,3,4,5-tetrahydrodipicolinate => 2,3,4,5-Tetrahydrodipicolinate. 2,3,4,5-Tetrahydrodipicolinate + NAD+ + H2O <=> (2S,4S)-4-Hydroxy-2,3,4,5-tetrahydrodipicolinate + NADH + H+ (R04198, EC 1.17.1.8). Catalysed by 4-hydroxy-tetrahydrodipicolinate reductase: dapB (AAJG31_06390).
(2S,4S)-4-Hydroxy-2,3,4,5-tetrahydrodipicolinate => 2,3,4,5-Tetrahydrodipicolinate. 2,3,4,5-Tetrahydrodipicolinate + NADP+ + H2O <=> (2S,4S)-4-Hydroxy-2,3,4,5-tetrahydrodipicolinate + NADPH + H+ (R04199, EC 1.17.1.8). Catalysed by 4-hydroxy-tetrahydrodipicolinate reductase: dapB.
